KBase model GCF_000063545.1: Terpenoid backbone biosynthesis
Organism: Orientia tsutsugamushi str. Boryong
10 reactions and 1 gene.
The model file names no subsystems; reactions are grouped by the subsystem or pathway that their identifiers have in BiGG, VMH, KEGG or MetaCyc, so a group may be only a fragment of its pathway.

1. 1-Deoxy-D-xylulose-5-phosphate isomeroreductase, EC 1.1.1.267
   NADPH + H+ + 1-deoxy-D-xylulose5-phosphate -> NADP + 2-C-methyl-D-erythritol4-phosphate  (cytosol)

2. CTP: 2-C-Methyl-D-erythritol 4-phosphate cytidylyltransferase, EC 2.7.7.60
   CTP + 2-C-methyl-D-erythritol4-phosphate -> PPi + 4--cytidine5-diphospho-2-C-methyl-D-erythritol  (cytosol)

3. ATP:4-(Cytidine 5'-diphospho)-2-C-methyl-D-erythritol 2-phosphotransferase, EC 2.7.1.148
   ATP + 4--cytidine5-diphospho-2-C-methyl-D-erythritol -> ADP + H+ + 2-phospho-4--cytidine5-diphospho-2-C-methyl-D-erythritol  (cytosol)

4. 2-Phospho-4-(cytidine 5'-diphospho)-2-C-methyl-D-erythritol CMP-lyase (cyclizing), EC 4.6.1.12
   2-phospho-4--cytidine5-diphospho-2-C-methyl-D-erythritol -> CMP + 2-C-methyl-D-erythritol2-4-cyclodiphosphate  (cytosol)

5. dimethyallyl diphosphate:NADP+ oxidoreductase, EC 1.17.1.2
   NADPH + H+ + 1-Hydroxy-2-methyl-2-butenyl 4-diphosphate -> H2O + NADP + DMAPP  (cytosol)

6. Dimethylallyl-diphosphate:isopentenyl-diphosphate, EC 2.5.1.1
   Isopentenyldiphosphate + DMAPP -> PPi + H+ + Geranyldiphosphate  (cytosol)

7. Geranyl-diphosphate:isopentenyl-diphosphate geranyltrans-transferase, EC 2.5.1.10
   Isopentenyldiphosphate + Geranyldiphosphate -> PPi + H+ + Farnesyldiphosphate  (cytosol)

8. Undecaprenyl diphosphate synthase, EC 2.5.1.31
   8 Isopentenyldiphosphate + Farnesyldiphosphate <-> 8 PPi + 8 H+ + Bactoprenyl diphosphate  (cytosol)
   Genes: OTBS_RS01245

9. (2E,6E)-farnesyl-diphosphate:isopentenyl-diphosphate farnesyltranstransferase (adding 3 isopentenyl units), EC 2.5.1.83
   3 Isopentenyldiphosphate + Farnesyldiphosphate -> 3 PPi + 3 H+ + all-trans-Hexaprenyl diphosphate  (cytosol)

10. isopentenyl-diphosphate:NAD(P)+ oxidoreductase, EC 1.17.1.2
   NADPH + H+ + 1-Hydroxy-2-methyl-2-butenyl 4-diphosphate -> H2O + NADP + Isopentenyldiphosphate  (cytosol)